B_producta (DriesClose/Validation-PaRMMoSaHN): D-xylose degradation IV
Organism: an organism or community that the file does not name
5 reactions and 7 genes.

1. Glycolate:NAD+ oxidoreductase, EC 1.1.1.29
   NAD + Glycolate -> H+ + Glyoxalate + NADH  (cytosol)
   Genes: OCPOBL_04210 or OCPOBL_18865
   KEGG R00717; MetaNetX MNXR100331

2. D-Glycerate:NAD+ 2-oxidoreductase, EC 1.1.1.29
   NAD + Glycerate <-> H+ + NADH + Hydroxypyruvate  (cytosol)
   Genes: OCPOBL_04210 or OCPOBL_18865 or OCPOBL_23775
   KEGG R01388; MetaNetX MNXR100325

3. 2-dehydro-3-deoxy-L-pentonate glycolaldehyde-lyase (pyruvate-forming), EC 4.1.2.28
   2-Dehydro-3-deoxy-L-pentonate <-> Pyruvate + Glycolaldehyde  (cytosol)
   Genes: OCPOBL_16620
   KEGG R01784; MetaNetX MNXR107169

4. 2-dehydro-3-deoxy-D-pentonate glycolaldehyde-lyase (pyruvate-forming), EC 4.1.2.28
   2-Dehydro-3-deoxy-D-xylonate <-> Pyruvate + Glycolaldehyde  (cytosol)
   Genes: OCPOBL_16620
   KEGG R01782; MetaNetX MNXR107168

5. D-Xylonate hydro-lyase, EC 4.2.1.82
   D-Xylonate -> H2O + 2-Dehydro-3-deoxy-D-xylonate  (cytosol)
   Genes: OCPOBL_03990 or OCPOBL_16680 or OCPOBL_18315
   KEGG R02429; MetaNetX MNXR107501